One subsystem of tarmodel019D (hongzhonglu/AlphaGEM), a genome-scale metabolic model of an organism or community that the file does not name: 50 reactions and 45 genes.
The model file names no subsystems; reactions are grouped by the subsystem or pathway that their identifiers have in BiGG, VMH, KEGG or MetaCyc, so a group may be only a fragment of its pathway.

reaction | equation | compartment | EC | gene rule | PMID
trans-3-hydroxy-L-proline dehydratase | trans-3-hydroxy-L-proline -> H2O + H+ + 1-pyrroline-2-carboxylate | cytosol | 4.2.1.77 | 3_5104 | -
cis-4-Hydroxy-D-proline:oxygen oxidoreductase (deaminating) | cis-4-hydroxy-D-proline + O2 -> 1-pyrroline-4-hydroxy-2-carboxylate + Hydrogen peroxide | cytosol | 1.4.3.3 | 3_3644 | -
Delta1-pyrroline-4-hydroxy-2-carboxylate deaminase | 1-pyrroline-4-hydroxy-2-carboxylate + H2O + H+ -> 2,5-Dioxopentanoate + Ammonium | cytosol | 3.5.4.22 | 3_5103 | -
acetylcitrulline deacetylase | H2O + N-acetyl-L-citrulline -> Acetate + L-Citrulline | cytosol | 3.5.1.16 | 2_2112 or 2_2112 | -
N-acetylornithinase;acetylornithine deacetylase | N2-Acetyl-L-ornithine + H2O <-> Acetate + Ornithine | cytosol | 3.5.1.16 | 2_2112 or 2_2112 | -
Ornithine Decarboxylase | H+ + Ornithine -> CO2 + Putrescine | cytosol | 4.1.1.17 | 3_3963 | -
polyamine aminotransferase;putrescine aminotransferase | Putrescine + Pyruvate <-> 4-Aminobutanal + L-Alanine | cytosol | 2.6.1.113 | 3_5197 | -
Aminobutyraldehyde dehydrogenase | 4-Aminobutanal + H2O + NAD+ -> 4-Aminobutanoate + 2 H+ + NADH | cytosol | 1.2.1.3 | 3_1783 or 2_1715 or 3_1783 or 3_1211 | -
4-aminobutyrate transaminase | 4-Aminobutanoate + 2-Oxoglutarate <-> L-Glutamate + Succinic semialdehyde | cytosol | 2.6.1.19 | 3_1215 or 2_1768 or 2_1714 | -
N-acetylglutamate synthase | Acetyl-CoA + L-Glutamate -> N-Acetyl-L-glutamate + CoA + H+ | cytosol | 2.3.1.1 | 3_5040 or 3_1088 | -
acetylglutamate kinase | N-Acetyl-L-glutamate + ATP -> N-Acetyl-L-glutamyl 5-phosphate + ADP | cytosol | 2.7.2.8 | 3_5041 | -
N-acetyl-g-glutamyl-phosphate reductase | N-Acetyl-L-glutamate 5-semialdehyde + NADP+ + Phosphate <-> N-Acetyl-L-glutamyl 5-phosphate + H+ + NADPH | cytosol | 1.2.1.38 | 3_5038 | -
acetylornithine transaminase | N2-Acetyl-L-ornithine + 2-Oxoglutarate <-> N-Acetyl-L-glutamate 5-semialdehyde + L-Glutamate | cytosol | 2.6.1.11 | 3_5042 | -
L-erythro-4-Hydroxyglutamate:2-oxoglutarate aminotransferase | 2-Oxoglutarate + L-erythro-4-Hydroxyglutamate <-> 4-Hydroxy-2-oxoglutarate + L-Glutamate | cytosol | 2.6.1.1 | 3_2073 or 3_2202 | -
glutamate 5-kinase | ATP + L-Glutamate <-> ADP + L-Glutamate 5-phosphate | cytosol | 2.7.2.11 | 3_4138 | -
glutamate-5-semialdehyde dehydrogenase | L-Glutamate 5-phosphate + H+ + NADPH <-> L-Glutamate 5-semialdehyde + NADP+ + Phosphate | cytosol | 1.2.1.41 | 3_4146 | -
ornithine transaminase | 2-Oxoglutarate + Ornithine <-> L-Glutamate 5-semialdehyde + L-Glutamate | cytosol | 2.6.1.13 | 3_4625 or 3_5042 | -
Putrescine Transaminase | 2-Oxoglutarate + Putrescine <-> 4-Aminobutanal + L-Glutamate | cytosol | 2.6.1.82 | 3_5042 | -
Succinate-semialdehyde dehydrogenase (NAD(P)+) | H2O + NAD+ + Succinic semialdehyde -> 2 H+ + NADH + Succinate | cytosol | 1.2.1.16 | 2_1715 or 3_1783 or 2_1715 | -
succinate-semialdehyde dehydrogenase (NADP) | H2O + NADP+ + Succinic semialdehyde -> 2 H+ + NADPH + Succinate | cytosol | 1.2.1.79 | 2_1715 or 3_1783 or 2_1715 | -
L-arginine:pyruvate transaminase | L-Arginine + Pyruvate <-> 5-guanidino-2-oxopentanoate + L-Alanine | cytosol | 2.6.1.84 | 2_444 | -
putrescine acetyltransferase | Acetyl-CoA + Putrescine -> N-acetylputrescine + CoA + H+ | cytosol | 2.3.1.57 | 3_2115 | -
spermidine synthase | S-Adenosylmethioninamine + Putrescine -> 5-Methylthioadenosine + H+ + Spermidine | cytosol | 2.5.1.16 | 3_3101 or 3_3101 | -
5'-methylthioadenosine phosphorylase | 5-Methylthioadenosine + Phosphate <-> 5-Methylthio-5-deoxy-D-ribose 1-phosphate + Adenine | cytosol | 2.4.2.28 | 3_1754 | -
5-methylthioribose-1-phosphate isomerase | 5-Methylthio-5-deoxy-D-ribose 1-phosphate <-> 5-Methylthio-5-deoxy-D-ribulose 1-phosphate | cytosol | 5.3.1.23 | 2_1595 | -
argininosuccinate synthase | L-Aspartate + ATP + L-Citrulline -> AMP + N(omega)-(L-Arginino)succinate + H+ + Diphosphate | cytosol | 6.3.4.5 | 2_933 | -
argininosuccinate lyase | N(omega)-(L-Arginino)succinate <-> L-Arginine + Fumarate | cytosol | 4.3.2.1 | 3_5046 | -
adenosylmethionine decarboxylase | S-Adenosyl-L-methionine + H+ -> S-Adenosylmethioninamine + CO2 | cytosol | 4.1.1.50 | - | -
aminopropylcadaverine synthase | 1,5-Diaminopentane + S-Adenosylmethioninamine -> 5-Methylthioadenosine + H+ + N-3-aminopropyl-1,5-diaminopentane | cytosol | 2.5.1.16 | 3_3101 or 3_3101 | -
agmatinase | Agmatine + H2O -> Putrescine + Urea | cytosol | 3.5.3.11 | 2_19 | -
urea carboxylase | ATP + CO2 + H2O + Urea -> ADP + urea-1-carboxylate + 2 H+ + Phosphate | cytosol | 6.3.4.6 | 3_4357 | -
guanidinobutyramidase | 4-guanidinobutyramide + H2O -> 4-guanidinobutanoate + Ammonium | cytosol | 3.5.1.4 | 2_1960 or 2_1721 | -
guanidinobutyrase;guanidinobutyrate amidinohydrolase | 4-guanidinobutanoate + H2O -> 4-Aminobutanoate + Urea | cytosol | 3.5.3.7 | 2_19 | -
aminopeptidase (pro-gly) | H2O + L-Prolinylglycine -> Glycine + L-Proline | cytosol | 3.4.11.2 | 3_4077 or 3_4077 or 3_4077 | -
Proline dehydrogenase | FAD + L-Proline -> 1-Pyrroline-5-carboxylate + FADH2 + H+ | cytosol | 1.5.99.8 | 3_774 | -
1-pyrroline-5-carboxylate dehydrogenase | 1-Pyrroline-5-carboxylate + 2 H2O + NAD+ -> L-Glutamate + H+ + NADH | cytosol | 1.2.1.88 | 3_773 or 2_1715 | -
pyrroline-5-carboxylate reductase | 1-Pyrroline-5-carboxylate + 2 H+ + NADPH -> NADP+ + L-Proline | cytosol | 1.5.1.2 | 3_2167 | -
proline racemase | L-Proline <-> D-proline | cytosol | 5.1.1.4 | 3_5104 | -
D-Proline:oxygen oxidoreductase | O2 + D-proline -> Hydrogen peroxide + 1-pyrroline-2-carboxylate | cytosol | 1.4.3.3 | 3_3644 | -
carbamoyl-phosphate synthase (glutamine-hydrolysing) | 2 ATP + L-Glutamine + H2O + Bicarbonate -> 2 ADP + Carbamoyl phosphate + L-Glutamate + 2 H+ + Phosphate | cytosol | 6.3.5.5 | 3_666 and 3_667 | -
carboxynorspermidine dehydrogenase | L-Aspartate 4-semialdehyde + H+ + NADPH + propane-1,3-diamine -> carboxynorspermidine + H2O + NADP+ | cytosol | 1.5.1.43 | 3_4364 | -
creatininase | creatinine + H2O <-> creatine | cytosol | 3.5.2.10 | 3_371 or 3_371 | -
creatinine deaminase | creatinine + H2O + H+ -> N-methylhydantoin + Ammonium | cytosol | 3.5.4.21 | 2_1132 | -
N-methylhydantoin amidohydrolase | ATP + 2 H2O + N-methylhydantoin -> ADP + 2 H+ + N-carbamoylsarcosine + Phosphate | cytosol | 3.5.2.14 | 2_1998 | -
gamma-glutamylputrescine oxidase | gamma-glutamyl-L-putrescine + H2O + O2 -> 4-(gamma-L-glutamylamino)butanal + Hydrogen peroxide + Ammonium | cytosol | - | 2_1868 | -
gamma-glutamyl-gamma-aminobutyraldehyde dehydrogenase | 4-(gamma-L-glutamylamino)butanal + H2O + NAD+ -> 4-(gamma-L-glutamylamino)butanoate + 2 H+ + NADH | cytosol | 1.2.1.99 | 3_1783 or 3_1783 or 3_1783 or 3_1783 or 3_1414 or 3_1783 | -
L-hydroxyproline reductase (NADP) | L-1-Pyrroline-3-hydroxy-5-carboxylate + 2 H+ + NADPH -> trans-4-Hydroxy-L-proline + NADP+ | cytosol | 1.5.1.2 | 3_2167 | -
4-acetamidobutanal dehydrogenase | H2O + 4-acetamidobutanal + NAD+ -> 4-acetamidobutanoate + 2 H+ + NADH | cytosol | 1.2.1.3 | 3_1783 or 3_1783 or 2_1715 or 3_1783 or 3_1783 or 3_1783 or 3_1211 or 3_1783 or 3_1414 or 3_1783 | -
L-1-pyrroline-3-hydroxy-5-carboxylate dehydrogenase | L-1-Pyrroline-3-hydroxy-5-carboxylate + 2 H2O + NAD+ -> L-erythro-4-Hydroxyglutamate + H+ + NADH | cytosol | 1.2.1.88 | 3_773 or 2_1715 | -
1-pyrroline-5-carboxylate dehydrogenase | L-1-Pyrroline-3-hydroxy-5-carboxylate + 2 H2O + NADP+ -> L-erythro-4-Hydroxyglutamate + H+ + NADPH | cytosol | 1.2.1.88 | 3_773 | -

Subsystem: Arginine and proline metabolism